SRR9219867.asm1 (Gibbons-Lab/2021_microbiome_course_data): Aromatic Compound degradation
Organism: an organism or community that the file does not name
8 reactions and 7 genes.
The model file names no subsystems; reactions are grouped by the subsystem or pathway that their identifiers have in BiGG, VMH, KEGG or MetaCyc, so a group may be only a fragment of its pathway.

reaction | equation | compartment | EC | gene rule | PMID
Benzyl alcohol dehydrogenase | Benzyl alcohol + NAD+ ⇌ Benzaldehyde + H+ + NADH | cytosol | 1.1.1.1, 1.1.1.21, 1.1.1.90 | k141_124_32 | -
Benzaldehyde dehydrogenase | Benzaldehyde + H2O + NAD+ ⇌ Benzoate + 2 H+ + NADH | cytosol | 1.2.1.28, 1.2.1.29 | k141_79_4 | -
Benzylsuccinate synthase | Fumarate + Toluene ⇌ Benzylsuccinate | cytosol | 4.1.99.11 | k141_99_15 and k141_99_16 | -
Benzylsuccinate CoA-transferase | Benzylsuccinate + Succinyl-CoA ⇌ Benzylsuccinyl-CoA + Succinate | cytosol | 2.8.3.15 | k141_163_5 | -
Benzylsuccinyl-CoA dehydrogenase | Benzylsuccinyl-CoA + FAD ⇌ FADH2 + E-Phenylitaconyl-CoA | cytosol | - | - | -
Phenylitaconyl-CoA hydratase | H2O + E-Phenylitaconyl-CoA ⇌ (Hydroxymethylphenyl)succinyl-CoA | cytosol | 4.2.1.- | k141_282_75 | -
2-[hydroxy(phenyl)methyl]-succinyl-CoA dehydrogenase | (Hydroxymethylphenyl)succinyl-CoA + NAD+ ⇌ H+ + NADH + O-Succinylbenzoyl-CoA | cytosol | - | k141_79_120 | -
4-hydroxybenzaldehyde dehydrogenase | 4-Hydroxybenzaldehyde + H2O + NAD+ ⇌ 4-Hydroxybenzoate + 2 H+ + NADH | cytosol | 1.2.1.28, 1.2.1.64 | k141_79_4 | -

Genes: k141_124_32, k141_79_4, k141_163_5, k141_99_15, k141_99_16, k141_79_120, k141_282_75